AGORA 1.03 Eubacterium rectale M104/1: Nucleotide salvage pathway
Organism: Eubacterium rectale M104/1
3 reactions and 2 genes.

reaction | equation | compartment | EC | gene rule | PMID
ADPT: Adenine Phosphoribosyltransferase | Adenine + 5-Phospho-alpha-D-ribose 1-diphosphate -> AMP + Diphosphate | cytosol | 2.4.2.7, 2.4.2.8 | 657317.3.peg.1369 | -
GUAPRT: Guanine Phosphoribosyltransferase | Guanine + 5-Phospho-alpha-D-ribose 1-diphosphate -> GMP + Diphosphate | cytosol | 2.4.2.22, 2.4.2.7, 2.4.2.8 | 657317.3.peg.3137 | -
HXPRT: Hypoxanthine Phosphoribosyltransferase (Hypoxanthine) | Hypoxanthine + 5-Phospho-alpha-D-ribose 1-diphosphate -> IMP + Diphosphate | cytosol | 2.4.2.8 | 657317.3.peg.3137 | -